bsubtilis (hollowjellyfish0405/GEM-Analysis-gapseq-AlphaGEM-Zebrafish): NADH to cytochrome bd oxidase electron transfer I
Organism: an organism or community that the file does not name
15 reactions and 10 genes.

- H+ + NADH + Menaquinone 7 → NAD + mql7 in the cytosol. quinone reductase (EC 7.1.1.2, 1.6.5.3), encoded by (sp_O05229_O05229 or sp_Q9K2S2_Q9K2S2) and sp_O05260_O05260 and sp_P46344_P46344 and sp_Q795Y4_Q795Y4.
- H+ + NADH + Q → NAD + QH2 in the cytosol. NADH:ubiquinone oxidoreductase (EC 7.1.1.2, 1.6.5.3), encoded by (sp_O05229_O05229 or sp_Q9K2S2_Q9K2S2) and sp_O05260_O05260 and (sp_O05267_O05267 or sp_P46344_P46344 or sp_P80861_P80861) and sp_Q795Y4_Q795Y4.
- 2 H+ [cytosol] + 0.5 O2 [cytosol] + Ubiquinol-8 [cytosol] → H2O [cytosol] + 2 H+ [extracellular space] + Ubiquinone-8 [cytosol]. cytochrome oxidase bd (ubiquinol-8: 2 protons) (periplasm) (EC 7.1.1.7, 1.10.3.14), encoded by sp_C0SP90_C0SP90 and sp_P94364_P94364 and sp_P94365_P94365.
- 5 H+ [cytosol] + NADH [cytosol] + Ubiquinone-8 [cytosol] ⇌ NAD [cytosol] + 4 H+ [extracellular space] + Ubiquinol-8 [cytosol]. NADH dehydrogenase (ubiquinone-8 & 3 protons) (periplasm) (EC 7.1.1.2, 1.6.5.3), encoded by (sp_O05229_O05229 or sp_Q9K2S2_Q9K2S2) and sp_O05260_O05260 and sp_P46344_P46344 and sp_Q795Y4_Q795Y4.
- H+ + NADH + Ubiquinone-8 → NAD + Ubiquinol-8 in the cytosol. dihydronicotinamide adenine dinucleotide-coenzyme Q reductase (EC 7.1.1.2, 1.6.5.3), encoded by (sp_O05229_O05229 or sp_Q9K2S2_Q9K2S2) and sp_O05260_O05260 and sp_P46344_P46344 and sp_Q795Y4_Q795Y4.
- H+ + NADH + Ubiquinone-6 → NAD + Ubiquinol-6 in the cytosol. Complex I dehydrogenase (EC 7.1.1.2, 1.6.5.3), encoded by (sp_O05229_O05229 or sp_Q9K2S2_Q9K2S2) and sp_O05260_O05260 and sp_P46344_P46344 and sp_Q795Y4_Q795Y4.
- 4 H+ [cytosol] + O2 [cytosol] + 2 Ubiquinol-8 [cytosol] → 2 H2O [cytosol] + 4 H+ [extracellular space] + 2 Ubiquinone-8 [cytosol]. ubiquinol oxidase (EC 7.1.1.7, 1.10.3.14), encoded by sp_C0SP90_C0SP90 and sp_P94364_P94364 and sp_P94365_P94365.
- 5 H+ [cytosol] + NADH [cytosol] + Menaquinone 7 [cytosol] → NAD [cytosol] + 4 H+ [extracellular space] + mql7 [cytosol]. NADH dehydrogenase (menaquinone-7 & 4 protons) (EC 7.1.1.2, 1.6.5.3), encoded by (sp_O05229_O05229 or sp_Q9K2S2_Q9K2S2) and sp_O05260_O05260 and sp_P46344_P46344 and sp_Q795Y4_Q795Y4.
- 5 H+ [cytosol] + NADH [cytosol] + methylmenaquinone 7 [cytosol] ⇌ NAD [cytosol] + 4 H+ [extracellular space] + methymenaquinol 7 [cytosol]. NADH dehydrogenase (methylmenaquinone-7 & 4 protons) (EC 7.1.1.2, 1.6.5.3), encoded by (sp_O05229_O05229 or sp_Q9K2S2_Q9K2S2) and sp_O05260_O05260 and sp_P46344_P46344 and sp_Q795Y4_Q795Y4.
- H+ + NADH + Menaquinone 8 → NAD + Menaquinol 8 in the cytosol. NADH dehydrogenase (menaquinone-8 & 0 protons) (EC 7.1.1.2, 1.6.5.3), encoded by (sp_O05229_O05229 or sp_Q9K2S2_Q9K2S2) and sp_O05260_O05260 and sp_P46344_P46344 and sp_Q795Y4_Q795Y4.
- NAD [cytosol] + 3 H+ [extracellular space] + Menaquinol 8 [cytosol] → 4 H+ [cytosol] + NADH [cytosol] + Menaquinone 8 [cytosol]. NADH dehydrogenase (menaquinone-8 & 3 protons) (periplasm) (EC 7.1.1.2, 1.6.5.3), encoded by (sp_O05229_O05229 or sp_Q9K2S2_Q9K2S2) and sp_O05260_O05260 and sp_P46344_P46344 and sp_Q795Y4_Q795Y4.
- 3 H+ [cytosol] + NADH [cytosol] + Menaquinone 8 [cytosol] → NAD [cytosol] + 2 H+ [extracellular space] + Menaquinol 8 [cytosol]. NADH dehydrogenase (menaquinone-8 & 2 protons) (EC 7.1.1.2, 1.6.5.3), encoded by (sp_O05229_O05229 or sp_Q9K2S2_Q9K2S2) and sp_O05260_O05260 and sp_P46344_P46344 and sp_Q795Y4_Q795Y4.
- NAD [cytosol] + 3 H+ [extracellular space] + 2-Demethylmenaquinol 8 [cytosol] → 4 H+ [cytosol] + NADH [cytosol] + 2-Demethylmenaquinone 8 [cytosol]. NADH dehydrogenase (demethylmenaquinone-8 & 3 protons) (periplasm) (EC 7.1.1.2, 1.6.5.3), encoded by (sp_O05229_O05229 or sp_Q9K2S2_Q9K2S2) and sp_O05260_O05260 and sp_P46344_P46344 and sp_Q795Y4_Q795Y4.
- H+ + NADH + 2-Demethylmenaquinone 8 → NAD + 2-Demethylmenaquinol 8 in the cytosol. quinone reductase (EC 7.1.1.2, 1.6.5.3), encoded by (sp_O05229_O05229 or sp_Q9K2S2_Q9K2S2) and sp_O05260_O05260 and sp_P46344_P46344 and sp_Q795Y4_Q795Y4.
- 3.8 H+ [cytosol] + NADH [cytosol] + 2-Demethylmenaquinone 8 [cytosol] → NAD [cytosol] + 2.8 H+ [extracellular space] + 2-Demethylmenaquinol 8 [cytosol]. NADH dehydrogenase (demethylmenaquinone-8 & 2.8 protons) (EC 7.1.1.2, 1.6.5.3), encoded by (sp_O05229_O05229 or sp_Q9K2S2_Q9K2S2) and sp_O05260_O05260 and sp_P46344_P46344 and sp_Q795Y4_Q795Y4.

Genes: sp_O05229_O05229, sp_Q9K2S2_Q9K2S2, sp_O05260_O05260, sp_P46344_P46344, sp_Q795Y4_Q795Y4, sp_O05267_O05267, sp_P80861_P80861, sp_C0SP90_C0SP90, sp_P94364_P94364, sp_P94365_P94365